One subsystem of 1392476.3 (emmamglass/PATHGENN), a genome-scale metabolic model of Staphylococcus aureus subsp. aureus 6850: 3 reactions and 6 genes.
The model file names no subsystems; reactions are grouped by the subsystem or pathway that their identifiers have in BiGG, VMH, KEGG or MetaCyc, so a group may be only a fragment of its pathway.
Identifiers like sah:SaurJH1_0643 are KEGG genes, often of other species, which seem to stand in for this genome's matching genes.

reaction | equation | compartment | EC | gene rule | PMID
3,4-Dihydroxyphenylglycolaldehyde Reductase | 3,4-Dihydroxymandelaldehyde + NADH + H+ <=> 3,4-Dihydroxyphenylethyleneglycol + NAD | cytosol | 1.1.1.1 | sah:SaurJH1_0643 or reh:H16_B1699 or ene:ENT_01630 or saue:RSAU_000102 | -
3-Fumarylpyruvate Fumarylhydrolase | 3-Fumarylpyruvate + H2O => Pyruvate + H+ + Fumarate | cytosol | 3.7.1.-, 3.7.1.20, 3.7.1.5 | gsr:GS3922_09205 | -
rxn01203 | Pyruvate + 4-Oxobutanoate <=> 2,4-Dihydroxyhept-2-enedioate | cytosol | 4.1.2.- | pol:Bpro_4781 | -

Genes: sah:SaurJH1_0643, reh:H16_B1699, ene:ENT_01630, saue:RSAU_000102, gsr:GS3922_09205, pol:Bpro_4781

Subsystem: Tyrosine metabolism